Block_7_Print_Model (tkn-tub/bioelectrodynamics): N-Glycan biosynthesis
Organism: Homo sapiens
10 reactions and 1 gene.
The model file names no subsystems; reactions are grouped by the subsystem or pathway that their identifiers have in BiGG, VMH, KEGG or MetaCyc, so a group may be only a fragment of its pathway.

1. Farnesyltranstransferase (Trans, Trans, Cis-Geranylgeranyl Diphosphate-Generating) (FT), EC 6.3.2.17
   Farnesyl Diphosphate + Isopentenyl Diphosphate → Diphosphate + Trans,Trans,Cis-Geranylgeranyl Diphosphate  (cytoplasm)

2. Geranylgeranyltransferase (Liver) (GGT_L)
   17.6 Isopentenyl Diphosphate + Trans,Trans,Cis-Geranylgeranyl Diphosphate → 0.1 Dehydrodolichol Diphosphate, Human Liver Homolog + 17.6 Diphosphate  (cytoplasm)

3. Dehydrodolichol Diphosphate Phosphatase (Liver) (DEDOLP1_L)
   0.1 Dehydrodolichol Diphosphate, Human Liver Homolog + Water → 0.1 Dehydrodolichol Phosphate, Human Liver Homolog + Proton + Orthophosphate  (cytoplasm)

4. Dehydrodolichol Phosphate Phosphatase (Liver) (DEDOLP2_L)
   0.1 Dehydrodolichol Phosphate, Human Liver Homolog + Water → 0.1 Dehydrodolichol, Human Liver Homolog + Orthophosphate  (cytoplasm)

5. Dehydrodolichol Reductase (Liver) (DEDOLR_L)
   0.1 Dehydrodolichol, Human Liver Homolog + Proton + Nicotinamide Adenine Dinucleotide Phosphate - Reduced → 0.1 Dolichol, Human Liver Homolog + Nicotinamide Adenine Dinucleotide Phosphate  (cytoplasm)

6. Dolichol Kinase, Human (Liver) (DOLK_L), EC 2.7.1.108
   Cytidine-5'-Triphosphate + 0.1 Dolichol, Human Liver Homolog → Cytidine-5'-DIphosphate + 0.1 Dolichyl Phosphate + Proton  (cytoplasm)

7. UDPglucose:Dolichyl-Phosphate Beta-D-Glucosyltransferase (Liver) (UDPDOLPT_L), EC 2.4.1.117
   0.1 Dolichyl Phosphate + Uridine-5'-Diphosphate-Glucose → 0.1 Dolichyl Beta-D-Glucosyl Phosphate, Human Liver Homolog + Uridine Diphosphate  (cytoplasm)
   Genes: ALG5

8. Dolichyl Beta-D-Glucosyl Phosphate Flippase (Liver) (DOLGLCP_Lter)
   0.1 Dolichyl Beta-D-Glucosyl Phosphate, Human Liver Homolog [cytoplasm] → 0.1 Dolichyl Beta-D-Glucosyl Phosphate, Human Liver Homolog [endoplasmic_reticulum]

9. Dolichyl-Beta-D-Glucosyl-Phosphate Dolichylphosphohydrolase (Liver) (DOLGPP_Ler), EC 3.1.4.48
   0.1 Dolichyl Beta-D-Glucosyl Phosphate, Human Liver Homolog + Water → 0.1 Dolichyl Phosphate + D-Glucose + Proton  (endoplasmic_reticulum)

10. Dolichyl-Phosphate-Mannose-Glycolipid Alpha-Mannosyltransferase (Liver) (DOLPMT4_Ler)
   0.1 Dolichyl Phosphate [endoplasmic_reticulum] → 0.1 Dolichyl Phosphate [cytoplasm]